One subsystem of iMF217_v2 (mfondi/CDKL5_recombinant_production), a genome-scale metabolic model of an organism or community that the file does not name: 28 reactions and 32 genes.
The model file names no subsystems; reactions are grouped by the subsystem or pathway that their identifiers have in BiGG, VMH, KEGG or MetaCyc, so a group may be only a fragment of its pathway.

1. L-Homoserine:NADP+ oxidoreductase, EC 1.1.1.3
   NADP + L-Homoserine <=> NADPH + H+ + L-Aspartate4-semialdehyde  (cytosol)
   Genes: PSHA_RS13395 or PSHA_RS11720
   Note: KEGG_RID:R01775

2. L-Homoserine:NAD+ oxidoreductase, EC 1.1.1.3
   NAD + L-Homoserine <=> NADH + H+ + L-Aspartate4-semialdehyde  (cytosol)
   Genes: PSHA_RS13395 or PSHA_RS11720
   Note: KEGG_RID:R01773
PROTEIN_CLASS:1.1.1.3

3. L-Aspartate-4-semialdehyde:NADP+ oxidoreductase (phosphorylating), EC 1.2.1.11
   NADP + Phosphate + L-Aspartate4-semialdehyde <=> NADPH + 4-Phospho-L-aspartate  (cytosol)
   Genes: PSHA_RS10285 or PSHA_RS17375
   Note: KEGG_RID:R02291

4. D-Glycerate:NADP+ 2-oxidoreductase, EC 1.1.1.26, 1.1.1.29, 1.1.1.81
   NAD + Glycerate <=> NADH + H+ + Hydroxypyruvate  (cytosol)
   Genes: PSHA_RS12895
   Note: KEGG_RID:R01388
PROTEIN_CLASS:1.1.1.26

5. D-Glycerate:NADP+ 2-oxidoreductase, EC 1.1.1.79, 1.1.1.81
   NADP + Glycerate <=> NADPH + H+ + Hydroxypyruvate  (cytosol)
   Genes: PSHA_RS12895
   Note: KEGG_RID:R01392
PROTEIN_CLASS:1.1.1.79

6. 3-Phosphoserine:2-oxoglutarate aminotransferase, EC 2.6.1.52
   2-Oxoglutarate + phosphoserine <=> L-Glutamate + 3-Phosphonooxypyruvate  (cytosol)
   Genes: PSHA_RS07000
   Note: KEGG_RID:R04173

7. 3-Phospho-D-glycerate:NAD+ 2-oxidoreductase, EC 1.1.1.95
   NAD + 3-Phosphoglycerate <=> NADH + H+ + 3-Phosphonooxypyruvate  (cytosol)
   Genes: PSHA_RS03255 or PSHA_RS10625
   Note: KEGG_RID:R01513

8. ATP:L-homoserine O-phosphotransferase, EC 2.7.1.39
   ATP + L-Homoserine => ADP + O-Phospho-L-homoserine  (cytosol)
   Genes: PSHA_RS11715
   Note: KEGG_RID:R01771

9. O-Phospho-L-homoserine phospho-lyase (adding water), EC 4.2.3.1, 4.2.99.2
   H2O + O-Phospho-L-homoserine => Phosphate + H+ + L-Threonine  (cytosol)
   Genes: PSHA_RS11710
   Note: KEGG_RID:R01466
PROTEIN_CLASS:4.2.99.2

10. L-Threonine acetaldehyde-lyase, EC 4.1.2.5
   L-Threonine <=> Glycine + Acetaldehyde  (cytosol)
   Genes: PSHA_RS16270
   Note: KEGG_RID:R00751

11. 5,10-Methylenetetrahydrofolate:glycine hydroxymethyltransferase, EC 2.1.2.1
   H2O + Glycine + 5-10-Methylenetetrahydrofolate <=> L-Serine + Tetrahydrofolate  (cytosol)
   Genes: PSHA_RS11705
   Note: KEGG_RID:R00945

12. L-serine ammonia-lyase, EC 4.2.1.13, 4.3.1.17, 4.3.1.19
   L-Serine <=> NH3 + Pyruvate  (cytosol)
   Genes: PSHA_RS05770
   Note: KEGG_RID:R00220
PROTEIN_CLASS:4.3.1.15

13. L-Serine hydro-lyase (adding indoleglycerol-phosphate), EC 4.2.1.20
   L-Serine + Indoleglycerol phosphate <=> H2O + L-Tryptophan + Glyceraldehyde3-phosphate  (cytosol)
   Genes: PSHA_RS06355 and PSHA_RS06350
   Note: KEGG_RID:R02722

14. CDPdiacylglycerol:L-serine 3-O-phosphatidyltransferase, EC 2.7.8.8
   L-Serine + CDP-diacylglycerol <=> CMP + H+ + ps_BS  (cytosol)
   Genes: PSHA_RS08430

15. S-aminomethyldihydrolipoylprotein:(6S)-tetrahydrofolate, EC 2.1.2.10
   Tetrahydrofolate + S-Aminomethyldihydrolipoylprotein <=> NH3 + 5-10-Methylenetetrahydrofolate + Dihydrolipolprotein  (cytosol)
   Genes: PSHA_RS12180 and PSHA_RS12185
   Note: KEGG_RID:R04125
PROTEIN_CLASS:2.1.2.10

16. dihydrolipoylprotein:NAD+ oxidoreductase, EC 1.8.1.4
   NAD + Dihydrolipolprotein <=> NADH + H+ + Lipoylprotein  (cytosol)
   Genes: PSHA_RS03700 or (PSHA_RS12175 and PSHA_RS12180)
   Note: KEGG_RID:R03815
PROTEIN_CLASS:1.8.1.4

17. glycine:lipoylprotein oxidoreductase (decarboxylating and, EC 1.4.4.2
   Glycine + H+ + Lipoylprotein => CO2 + S-Aminomethyldihydrolipoylprotein  (cytosol)
   Genes: PSHA_RS12175
   Note: KEGG_RID:R03425
PROTEIN_CLASS:1.4.4.2

18. Succinyl-CoA:glycine C-succinyl-transferase(decarboxylating), EC 2.3.1.29
   Acetyl-CoA + Glycine <=> CoA + L-2-Amino-acetoacetate  (cytosol)
   Genes: PSHA_RS11425
   Note: KEGG_RID:R00371
PROTEIN_CLASS:2.3.1.37

19. L-Threonine:NAD+ oxidoreductase, EC 1.1.1.103
   NAD + L-Threonine <=> NADH + H+ + L-2-Amino-acetoacetate  (cytosol)
   Genes: PSHA_RS11420
   Note: KEGG_RID:R01465

20. Aminoacetic acid:oxygen oxidoreductase (deaminating), EC 1.4.3.19, 1.4.3.2, 1.4.3.3
   H2O + O2 + Glycine => NH3 + H2O2 + Glyoxalate  (cytosol)
   Genes: PSHA_RS02330
   Note: KEGG_RID:R00366
PROTEIN_CLASS:1.4.3.3

21. L-threonine ammonia-lyase, EC 4.3.1.19
   L-Threonine => NH3 + 2-Oxobutyrate  (cytosol)
   Genes: PSHA_RS13605
   Note: KEGG_RID:R00996
PROTEIN_CLASS:4.3.1.19

22. ATP:L-aspartate 4-phosphotransferase, EC 2.7.2.4
   ATP + L-Aspartate + H+ => ADP + 4-Phospho-L-aspartate  (cytosol)
   Genes: PSHA_RS13395 or PSHA_RS06160 or PSHA_RS02605 or PSHA_RS11720
   Note: KEGG_RID:R00480

23. L-O-Phosphoserine phosphohydrolase, EC 3.1.3.3
   H2O + phosphoserine => Phosphate + L-Serine + H+  (cytosol)
   Genes: PSHA_RS03230
   Note: KEGG_RID:R00582

24. choline dehydrogenase, EC 1.1.1.1
   NAD + Choline <=> NADH + H+ + Betaine aldehyde  (cytosol)
   Genes: PSHA_RS16105 or PSHA_RS16860
   Note: KEGG_RID:R08557

25. p-Cumic alcohol:NADP+ oxidoreductase, EC 1.2.1.8
   H2O + NADP + Betaine aldehyde <=> NADPH + 2 H+ + BET  (cytosol)
   Genes: PSHA_RS16865
   Note: KEGG_RID:R02566

26. p-cumic alcohol:NAD+ oxidoreductase, EC 1.2.1.8
   H2O + NAD + Betaine aldehyde <=> NADH + 2 H+ + BET  (cytosol)
   Genes: PSHA_RS16865
   Note: KEGG_RID:R02565

27. ATP:(R)-glycerate 3-phosphotransferase, EC 2.7.1.31
   ATP + Glycerate <=> ADP + 3-Phosphoglycerate  (cytosol)
   Genes: GapFill
   Note: KEGG_RID:R01514
PROTEIN_CLASS:2.7.1.31

28. Aminoacetone:oxygen oxidoreductase(deaminating)(flavin-containing), EC 1.4.3.21, 1.4.3.4
   H2O + O2 + Aminoacetone => NH3 + H2O2 + 2-Oxopropanal  (cytosol)
   Genes: PSHA_RS15705

Subsystem: Glycine, serine and threonine metabolism